Fatty acid biosynthesis in Limosilactobacillus fermentum
Subsystem of Lactobacillus fermentum strain FTDC 8312 (Tjmoutinho/Lactobacillus), a genome-scale metabolic model of Limosilactobacillus fermentum. It holds 18 reactions and 4 genes.
The model file names no subsystems; reactions are grouped by the subsystem or pathway that their identifiers have in BiGG, VMH, KEGG or MetaCyc, so a group may be only a fragment of its pathway.

1. Dodecanoyl-[acyl-carrier protein]:malonyl-CoA C-acyltransferase(decarboxylating, oxoacyl- and enoyl-reducing), EC 1.3.1.9, 2.3.1.86
   NADH + 2 H+ + (2E)-Dodecenoyl-[acp] => NAD + Dodecanoyl-ACP  (cytosol)
   Genes: 1613_._133_._peg_._384

2. dodecanoyl-[acyl-carrier-protein]:malonyl-[acyl-carrier-protein] C-acyltransferase (decarboxylating), EC 2.3.1.179, 2.3.1.180, 2.3.1.41
   Dodecanoyl-ACP + Malonyl-acyl-carrierprotein- => CO2 + 3-oxotetradecanoyl-acp + ACP  (cytosol)
   Genes: 1613_._133_._peg_._374 and 1613_._133_._peg_._378

3. [Acyl-carrier-protein] acetyltransferase
   CoA + H+ + hexadecanoyl-acp <=> Palmitoyl-CoA + ACP  (cytosol)
   Genes: 1613_._133_._peg_._376

4. Malonyl-CoA:[acyl-carrier-protein] S-malonyltransferase, EC 2.3.1.39, 2.3.1.85, 2.3.1.86
   H+ + Malonyl-CoA + ACP <=> CoA + Malonyl-acyl-carrierprotein-  (cytosol)
   Genes: 1613_._133_._peg_._376

5. butyryl-[acyl-carrier protein]:malonyl-[acyl-carrier-protein] C-acyltransferase (decarboxylating), EC 2.3.1.179, 2.3.1.180, 2.3.1.41
   Butyryl-ACP + Malonyl-acyl-carrierprotein- => CO2 + 3-Oxohexanoyl-[acp] + ACP  (cytosol)
   Genes: 1613_._133_._peg_._374 and 1613_._133_._peg_._378

6. acetyl-CoA:[acyl-carrier-protein] S-acetyltransferase, EC 2.3.1.179, 2.3.1.180, 2.3.1.38
   Acetyl-CoA + ACP <=> CoA + Acetyl-ACP  (cytosol)
   Genes: 1613_._133_._peg_._374 and 1613_._133_._peg_._378

7. Acyl-[acyl-carrier-protein]:malonyl-[acyl-carrier-protein] C-acyltransferase (decarboxylating), EC 2.3.1.179, 2.3.1.180, 2.3.1.41
   Malonyl-acyl-carrierprotein- + Acetyl-ACP => CO2 + Acetoacetyl-ACP + ACP  (cytosol)
   Genes: 1613_._133_._peg_._374 and 1613_._133_._peg_._378

8. hexanoyl-[acyl-carrier protein]:malonyl-[acyl-carrier-protein] C-acyltransferase (decarboxylating), EC 2.3.1.179, 2.3.1.180, 2.3.1.41
   H+ + Hexanoyl-ACP + Malonyl-acyl-carrierprotein- => CO2 + 3-oxooctanoyl-acp + ACP  (cytosol)
   Genes: 1613_._133_._peg_._374 and 1613_._133_._peg_._378

9. Decanoyl-[acyl-carrier protein]:malonyl-[acyl-carrier-protein] C-acyltransferase (decarboxylating), EC 2.3.1.179, 2.3.1.180, 2.3.1.41
   Decanoyl-ACP + Malonyl-acyl-carrierprotein- => CO2 + 3-oxododecanoyl-acp + ACP  (cytosol)
   Genes: 1613_._133_._peg_._374 and 1613_._133_._peg_._378

10. Tetradecanoyl-[acyl-carrier protein]:malonyl-[acyl-carrier-protein] C-acyltransferase (decarboxylating), EC 2.3.1.179, 2.3.1.180, 2.3.1.41
   Myristoyl-ACP + Malonyl-acyl-carrierprotein- => CO2 + 3-oxohexadecanoyl-acp + ACP  (cytosol)
   Genes: 1613_._133_._peg_._374 and 1613_._133_._peg_._378

11. Octanoyl-[acyl-carrier protein]:malonyl-[acyl-carrier-protein] C-acyltransferase (decarboxylating), EC 2.3.1.179, 2.3.1.180, 2.3.1.41
   Octanoyl-ACP + Malonyl-acyl-carrierprotein- => CO2 + 3-oxodecanoyl-acp + ACP  (cytosol)
   Genes: 1613_._133_._peg_._374 and 1613_._133_._peg_._378

12. Decanoyl-[acyl-carrier protein]:malonyl-CoA C-acyltransferase(decarboxylating, oxoacyl- and enoyl-reducing), EC 1.3.1.9, 2.3.1.86
   NADH + 2 H+ + (2E)-Decenoyl-[acp] => NAD + Decanoyl-ACP  (cytosol)
   Genes: 1613_._133_._peg_._384

13. Butyryl-[acyl-carrier protein]:malonyl-CoA C-acyltransferase(decarboxylating, oxoacyl- and enoyl-reducing), EC 1.3.1.9, 2.3.1.86
   NADH + 2 H+ + But-2-enoyl-[acyl-carrier protein] => NAD + Butyryl-ACP  (cytosol)
   Genes: 1613_._133_._peg_._384

14. rxn07579, EC 1.3.1.-, 1.3.1.9
   NADH + H+ + (2E)-Octadecenoyl-[acp] <=> NAD + Stearoyl-[acyl-carrier protein]  (cytosol)
   Genes: 1613_._133_._peg_._384

15. Octanoyl-[acyl-carrier protein]:malonyl-CoA C-acyltransferase(decarboxylating, oxoacyl- and enoyl-reducing), EC 1.3.1.9, 2.3.1.86
   NADH + H+ + (2E)-Octenoyl-[acp] => NAD + Octanoyl-ACP  (cytosol)
   Genes: 1613_._133_._peg_._384

16. Hexadecanoyl-[acyl-carrier protein]:malonyl-CoA C-acyltransferase(decarboxylating, oxoacyl- and enoyl-reducing), EC 1.3.1.9, 2.3.1.86
   NADH + H+ + (2E)-Hexadecenoyl-[acp] => NAD + hexadecanoyl-acp  (cytosol)
   Genes: 1613_._133_._peg_._384

17. Tetradecanoyl-[acyl-carrier protein]:malonyl-CoA C-acyltransferase(decarboxylating, oxoacyl- and enoyl-reducing), EC 1.3.1.9, 2.3.1.86
   NADH + 2 H+ + (2E)-Tetradecenoyl-[acp] => NAD + Myristoyl-ACP  (cytosol)
   Genes: 1613_._133_._peg_._384

18. Hexanoyl-[acyl-carrier protein]:malonyl-CoA C-acyltransferase(decarboxylating, oxoacyl- and enoyl-reducing), EC 1.3.1.9, 2.3.1.86
   NADH + H+ + (2E)-Hexenoyl-[acp] => NAD + Hexanoyl-ACP  (cytosol)
   Genes: 1613_._133_._peg_._384

Genes: 1613_._133_._peg_._374, 1613_._133_._peg_._378, 1613_._133_._peg_._384, 1613_._133_._peg_._376